A KEGG organism pathway
Organism: Escherichia coli K-12 MG1655 (Prokaryotes > Bacteria > Enterobacteria > Escherichia)

Genes
  rnc (b2567): RNase III [K03685; EC 3.1.26.3]
  orn (b4162): oligoribonuclease [K13288; EC 3.1.-.-]

This pathway is Ribosome biogenesis in eukaryotes - Escherichia coli K-12 MG1655.
KEGG pathway eco03008
Class: Genetic Information Processing > Translation

Ribosomes are the cellular factories responsible for making proteins. In eukaryotes, ribosome biogenesis involves the production and correct assembly of four rRNAs and about 80 ribosomal proteins. It requires hundreds of factors not present in the mature particle. In the absence of these proteins, ribosome biogenesis is stalled and cell growth is terminated even under optimal growth conditions. The primary pre-rRNA transcript is assembled into the 90S pre-ribosome, which contains both 40S and 60S assembly factors. Within this complex, the pre-rRNA is cleaved. pre-60S ribosomes are subjected to several sequential processing steps in the nucleoplasm involving numerous assembly intermediates before it is exported to the cytoplasm and matured into the 60S ribosomal subunit. The pre-40S ribosome is matured to the small ribosomal subunit in the cytoplasm by cleavage.
